Nucleotide Salvage Pathway in an organism or community that the file does not name
Subsystem of lane122s000535_bin.1.p (franciscozorrilla/soil_auxo), a genome-scale metabolic model of an organism or community that the file does not name. It holds 76 reactions and 38 genes.
The model file names no subsystems; reactions are grouped by the subsystem or pathway that their identifiers have in BiGG, VMH, KEGG or MetaCyc, so a group may be only a fragment of its pathway.

1. 2',3'-cyclic-nucleotide phosphodiesterase (UMP) (periplasm) (23PDE2pp), EC 3.1.4.16
   2',3'-Cyclic UMP + H2O -> 3 UMP + H+  (periplasm)
   Genes: NODE_2_length_433707_cov_141_771905_138

2. 3'-nucleotidase (UMP) (periplasm) (3NTD2pp), EC 3.1.3.6
   3 UMP + H2O -> Phosphate + Uridine  (periplasm)
   Genes: NODE_2_length_433707_cov_141_771905_138

3. 2',3'-cyclic-nucleotide phosphodiesterase (CMP) (periplasm) (23PDE4pp), EC 3.1.4.16
   2',3'-Cyclic CMP + H2O -> 3 CMP + H+  (periplasm)
   Genes: NODE_2_length_433707_cov_141_771905_138

4. 3'-nucleotidase (CMP) (periplasm) (3NTD4pp), EC 3.1.3.6
   3 CMP + H2O -> Cytidine + Phosphate  (periplasm)
   Genes: NODE_2_length_433707_cov_141_771905_138

5. 2',3'-cyclic-nucleotide phosphodiesterase (AMP) (periplasm) (23PDE7pp), EC 3.1.4.16
   2',3'-Cyclic AMP + H2O -> 3 AMP + H+  (periplasm)
   Genes: NODE_2_length_433707_cov_141_771905_138

6. 3'-nucleotidase (AMP) (periplasm) (3NTD7pp), EC 3.1.3.6
   3 AMP + H2O -> Adenosine + Phosphate  (periplasm)
   Genes: NODE_2_length_433707_cov_141_771905_138

7. 2',3'-cyclic-nucleotide phosphodiesterase (GMP) (periplasm) (23PDE9pp), EC 3.1.4.16
   2',3'-Cyclic GMP + H2O -> Guanosine 3 phosphate + H+  (periplasm)
   Genes: NODE_2_length_433707_cov_141_771905_138

8. 3'-nucleotidase (GMP) (periplasm) (3NTD9pp), EC 3.1.3.6
   Guanosine 3 phosphate + H2O -> Guanosine + Phosphate  (periplasm)
   Genes: NODE_2_length_433707_cov_141_771905_138

9. ATP amine hydrolysis (spontaneous) (ATPHs), EC 3.5.4.17, 3.5.4.18
   ATP + H2O + H+ -> ITP + Ammonium  (cytosol)
   Genes: none (spontaneous)

10. Adentylate kinase (ITP) (ADK4)
   AMP + ITP <-> ADP + IDP  (cytosol)

11. Nucleoside-triphosphatase (ITP) (NTP10), EC 3.6.1.5
   H2O + ITP -> H+ + IDP + Phosphate  (cytosol)
   Genes: NODE_1_length_442549_cov_146_536240_368

12. Nucleoside triphosphate pyrophosphorylase (itp) (NTPP9), EC 3.6.1.-, 3.6.1.8, 3.6.1.9
   H2O + ITP -> H+ + IMP + Diphosphate  (cytosol)
   Genes: NODE_2_length_433707_cov_141_771905_52 or NODE_7_length_242333_cov_144_226550_163

13. Cytosine deaminase (CSND), EC 3.5.4.1
   Cytosine + H2O + H+ -> Ammonium + Uracil  (cytosol)
   Genes: NODE_14_length_87805_cov_157_870247_64

14. Pyrimidine oxygenase (PYROX)
   H+ + NADH + O2 + Uracil -> NAD+ + Ureidoacrylate peracid  (cytosol)
   Genes: NODE_4_length_322601_cov_160_998493_4

15. Peroxyureidoacrylate hydrolase (URACPAH), EC 3.5.1.110
   H2O + Ureidoacrylate peracid -> Carbamate + H+ + Peroxyaminoacrylate  (cytosol)
   Genes: NODE_2_length_433707_cov_141_771905_21

16. Carbamate deaminase (CBMD), EC 3.5.1.110, 4.2.1.104
   Carbamate + 2 H+ -> CO2 + Ammonium  (cytosol)
   Genes: none (spontaneous)

17. Peroxyaminoacrylate reductase (POAACR)
   NADH + Peroxyaminoacrylate -> 3-Aminoacrylate + H2O + NAD+  (cytosol)
   Genes: NODE_6_length_274080_cov_153_926026_141

18. 3-aminoacrylate hydrolase (3AMACHYD), EC 3.5.1.-
   3-Aminoacrylate + H2O + H+ -> Malonate semialdehyde + Ammonium  (cytosol)
   Genes: NODE_17_length_73655_cov_162_875588_59 or NODE_6_length_274080_cov_153_926026_21

19. Uracil phosphoribosyltransferase (UPPRT), EC 2.4.2.9
   5-Phospho-alpha-D-ribose 1-diphosphate + Uracil -> Diphosphate + UMP  (cytosol)
   Genes: NODE_14_length_87805_cov_157_870247_65 or NODE_23_length_21822_cov_125_545965_3

20. 5'-nucleotidase (UMP) (NTD2), EC 3.1.3.5
   H2O + UMP -> Phosphate + Uridine  (cytosol)
   Genes: NODE_1_length_442549_cov_146_536240_255 or NODE_2_length_433707_cov_141_771905_138

21. UMP kinase (UMPK), EC 2.7.4.14, 2.7.4.22, 2.7.4.4
   ATP + UMP <-> ADP + UDP  (cytosol)

22. Diguanylate cyclase (DGUNC)
   2 GTP -> Cyclic diguanosine monophosphate + 2 Diphosphate  (cytosol)
   Genes: NODE_3_length_388158_cov_155_251432_275 or NODE_4_length_322601_cov_160_998493_58 or NODE_4_length_322601_cov_160_998493_61 or NODE_5_length_314516_cov_158_740885_201 or NODE_5_length_314516_cov_158_740885_202 or NODE_5_length_314516_cov_158_740885_211

23. GTP amine hydrolysis (spontaneous) (GTPHs)
   GTP + H2O + H+ -> Ammonium + XTP  (cytosol)
   Genes: none (spontaneous)

24. Nucleoside triphosphate pyrophosphorylase (xtp) (NTPP11), EC 3.6.1.-, 3.6.1.66
   H2O + XTP -> H+ + Diphosphate + Xanthosine 5'-phosphate  (cytosol)
   Genes: NODE_2_length_433707_cov_141_771905_52

25. 5'-nucleotidase (XMP) (NTD10), EC 3.1.3.5
   H2O + Xanthosine 5'-phosphate -> Phosphate + Xanthosine  (cytosol)
   Genes: NODE_2_length_433707_cov_141_771905_138

26. Xanthosine hydrolase (XTSNH), EC 3.2.2.1
   H2O + Xanthosine -> D-Ribose + Xanthine  (cytosol)

27. Xanthine dehydrogenase (XAND), EC 1.17.1.4
   H2O + NAD+ + Xanthine -> H+ + NADH + Urate  (cytosol)

28. Xanthine phosphoribosyltransferase (XPPT), EC 2.4.2.22, 2.4.2.8
   5-Phospho-alpha-D-ribose 1-diphosphate + Xanthine -> Diphosphate + Xanthosine 5'-phosphate  (cytosol)
   Genes: NODE_1_length_442549_cov_146_536240_392

29. Guanine deaminase (GUAD), EC 3.5.4.3
   Guanine + H2O + H+ -> Ammonium + Xanthine  (cytosol)
   Genes: NODE_6_length_274080_cov_153_926026_8

30. Guanine phosphoribosyltransferase (GUAPRT), EC 2.4.2.22, 2.4.2.7, 2.4.2.8
   Guanine + 5-Phospho-alpha-D-ribose 1-diphosphate -> GMP + Diphosphate  (cytosol)
   Genes: NODE_1_length_442549_cov_146_536240_392 or NODE_3_length_388158_cov_155_251432_35

31. 5'-nucleotidase (GMP) (NTD9), EC 3.1.3.5
   GMP + H2O -> Guanosine + Phosphate  (cytosol)
   Genes: NODE_2_length_433707_cov_141_771905_138

32. Inosine hydrolase (INSH), EC 3.2.2.1, 3.2.2.2, 3.2.2.8
   H2O + Inosine -> Hypoxanthine + D-Ribose  (cytosol)

33. Hypoxanthine phosphoribosyltransferase (Hypoxanthine) (HXPRT), EC 2.4.2.8
   Hypoxanthine + 5-Phospho-alpha-D-ribose 1-diphosphate -> IMP + Diphosphate  (cytosol)
   Genes: NODE_1_length_442549_cov_146_536240_392 or NODE_3_length_388158_cov_155_251432_35

34. Linear diguanylate phosphodiesterase (LDGUNPD)
   5-Phosphoguanylyl(3->5)guanosine + H2O -> 2 GMP + H+  (cytosol)

35. Nucleoside-diphosphate kinase (ATP:GDP) (NDPK1), EC 2.7.4.6
   ATP + GDP <-> ADP + GTP  (cytosol)
   Genes: NODE_8_length_232305_cov_147_922064_171

36. Nucleoside-diphosphate kinase (ATP:UDP) (NDPK2), EC 2.7.4.6
   ATP + UDP <-> ADP + UTP  (cytosol)
   Genes: NODE_8_length_232305_cov_147_922064_171

37. Nucleoside triphosphate pyrophosphorylase (utp) (NTPP8), EC 3.6.1.8, 3.6.1.9
   H2O + UTP -> H+ + Diphosphate + UMP  (cytosol)
   Genes: NODE_7_length_242333_cov_144_226550_163

38. Nicotinate-nucleotide adenylyltransferase (NNATr), EC 2.7.7.1, 2.7.7.18
   ATP + H+ + Nicotinate D-ribonucleotide <-> Deamino-NAD+ + Diphosphate  (cytosol)

39. 5'-nucleotidase (CMP) (NTD4), EC 3.1.3.5, 3.1.3.91
   CMP + H2O -> Cytidine + Phosphate  (cytosol)
   Genes: NODE_2_length_433707_cov_141_771905_138

40. 5'-nucleotidase (AMP) (NTD7), EC 3.1.3.5
   AMP + H2O -> Adenosine + Phosphate  (cytosol)
   Genes: NODE_2_length_433707_cov_141_771905_138

41. Nucleoside-triphosphatase (GTP) (NTP3), EC 3.6.1.15, 3.6.1.5, 3.6.5.1, 3.6.5.2, 3.6.5.3, 3.6.5.4, 3.6.5.5, 3.6.5.6
   GTP + H2O -> GDP + H+ + Phosphate  (cytosol)
   Genes: NODE_1_length_442549_cov_146_536240_368

42. Nucleoside triphosphate pyrophosphorylase (gtp) (NTPP2), EC 3.6.1.-, 3.6.1.8, 3.6.1.9
   GTP + H2O -> GMP + H+ + Diphosphate  (cytosol)
   Genes: NODE_12_length_130056_cov_136_858723_124 or NODE_5_length_314516_cov_158_740885_78 or NODE_7_length_242333_cov_144_226550_163

43. Nucleoside triphosphate pyrophosphorylase (atp) (NTPP6), EC 3.6.1.8, 3.6.1.9
   ATP + H2O -> AMP + H+ + Diphosphate  (cytosol)
   Genes: NODE_7_length_242333_cov_144_226550_163

44. Ribonucleoside-diphosphate reductase (ADP) (RNDR1), EC 1.17.4.1
   ADP + Reduced thioredoxin -> DADP + H2O + Oxidized thioredoxin  (cytosol)
   Genes: NODE_11_length_151925_cov_158_233760_4 or NODE_12_length_130056_cov_136_858723_86 or NODE_4_length_322601_cov_160_998493_247

45. Nucleoside-diphosphate kinase (ATP:dADP) (NDPK8), EC 2.7.4.6
   ATP + DADP <-> ADP + DATP  (cytosol)
   Genes: NODE_8_length_232305_cov_147_922064_171

46. Nucleoside triphosphate pyrophosphorylase (datp) (NTPP5), EC 3.6.1.19, 3.6.1.9
   DATP + H2O -> DAMP + H+ + Diphosphate  (cytosol)
   Genes: NODE_7_length_242333_cov_144_226550_163

47. 5'-nucleotidase (dAMP) (NTD6), EC 3.1.3.5, 3.1.3.89
   DAMP + H2O -> Deoxyadenosine + Phosphate  (cytosol)
   Genes: NODE_2_length_433707_cov_141_771905_138

48. Purine-nucleoside phosphorylase (Deoxyadenosine) (PUNP2), EC 2.4.2.1
   Deoxyadenosine + Phosphate <-> 2-Deoxy-D-ribose 1-phosphate + Adenine  (cytosol)

49. Adenine deaminase (ADD), EC 3.5.4.2
   Adenine + H2O + H+ -> Hypoxanthine + Ammonium  (cytosol)
   Genes: NODE_19_length_66816_cov_163_165316_62

50. Ribonucleoside-diphosphate reductase (ADP) (glutaredoxin) (RNDR1b)
   ADP + Glutaredoxin (reduced) -> DADP + Glutaredoxin (oxidized) + H2O  (cytosol)
   Genes: NODE_11_length_151925_cov_158_233760_3 or (NODE_11_length_151925_cov_158_233760_2 and NODE_11_length_151925_cov_158_233760_3) or (NODE_11_length_151925_cov_158_233760_2 and NODE_11_length_151925_cov_158_233760_3 and NODE_3_length_388158_cov_155_251432_267)

51. Ribonucleoside-diphosphate reductase (GDP) (RNDR2), EC 1.17.4.1
   GDP + Reduced thioredoxin -> DGDP + H2O + Oxidized thioredoxin  (cytosol)
   Genes: NODE_11_length_151925_cov_158_233760_4 or NODE_12_length_130056_cov_136_858723_86 or NODE_4_length_322601_cov_160_998493_247

52. Deoxyguanylate kinase (dGMP:ATP) (DGK1), EC 2.7.4.12, 2.7.4.13, 2.7.4.8
   ATP + DGMP <-> ADP + DGDP  (cytosol)

53. Nucleoside-diphosphate kinase (ATP:dGDP) (NDPK5), EC 2.7.4.6
   ATP + DGDP <-> ADP + DGTP  (cytosol)
   Genes: NODE_8_length_232305_cov_147_922064_171

54. Nucleoside triphosphate pyrophosphorylase (dgtp) (NTPP1), EC 3.6.1.-, 3.6.1.19, 3.6.1.9
   DGTP + H2O -> DGMP + H+ + Diphosphate  (cytosol)
   Genes: NODE_12_length_130056_cov_136_858723_124 or NODE_5_length_314516_cov_158_740885_78 or NODE_7_length_242333_cov_144_226550_163

55. 5'-nucleotidase (dGMP) (NTD8), EC 3.1.3.5, 3.1.3.89
   DGMP + H2O -> Deoxyguanosine + Phosphate  (cytosol)
   Genes: NODE_2_length_433707_cov_141_771905_138

56. Ribonucleoside-diphosphate reductase (GDP) (glutaredoxin) (RNDR2b)
   GDP + Glutaredoxin (reduced) -> DGDP + Glutaredoxin (oxidized) + H2O  (cytosol)
   Genes: NODE_11_length_151925_cov_158_233760_3 or (NODE_11_length_151925_cov_158_233760_2 and NODE_11_length_151925_cov_158_233760_3) or (NODE_11_length_151925_cov_158_233760_2 and NODE_11_length_151925_cov_158_233760_3 and NODE_3_length_388158_cov_155_251432_267)

57. Ribonucleoside-diphosphate reductase (UDP) (RNDR4), EC 1.17.4.1
   Reduced thioredoxin + UDP -> DUDP + H2O + Oxidized thioredoxin  (cytosol)
   Genes: NODE_11_length_151925_cov_158_233760_4 or NODE_12_length_130056_cov_136_858723_86 or NODE_4_length_322601_cov_160_998493_247

58. Nucleoside-diphosphate kinase (ATP:dUDP) (NDPK6), EC 2.7.4.6
   ATP + DUDP <-> ADP + DUTP  (cytosol)
   Genes: NODE_8_length_232305_cov_147_922064_171

59. DUTP diphosphatase (DUTPDP), EC 3.6.1.-, 3.6.1.23, 3.6.1.9
   DUTP + H2O -> DUMP + H+ + Diphosphate  (cytosol)
   Genes: NODE_2_length_433707_cov_141_771905_326

60. 5'-nucleotidase (dUMP) (NTD1), EC 3.1.3.5, 3.1.3.89
   DUMP + H2O -> Deoxyuridine + Phosphate  (cytosol)
   Genes: NODE_1_length_442549_cov_146_536240_255 or NODE_2_length_433707_cov_141_771905_138

61. Deoxyuridine kinase (ATP:Deoxyuridine) (DURIK1), EC 2.7.1.145, 2.7.1.21
   ATP + Deoxyuridine -> ADP + DUMP + H+  (cytosol)
   Genes: NODE_1_length_442549_cov_146_536240_168 or NODE_5_length_314516_cov_158_740885_88

62. Thymidylate synthase (TMDS), EC 2.1.1.45
   DUMP + 5,10-Methylenetetrahydrofolate -> 7,8-Dihydrofolate + DTMP  (cytosol)
   Genes: NODE_12_length_130056_cov_136_858723_48

63. DTMP kinase (DTMPK), EC 2.7.4.12, 2.7.4.13, 2.7.4.9
   ATP + DTMP <-> ADP + DTDP  (cytosol)
   Genes: NODE_1_length_442549_cov_146_536240_203

64. Nucleoside-diphosphate kinase (ATP:dTDP) (NDPK4), EC 2.7.4.6
   ATP + DTDP <-> ADP + DTTP  (cytosol)
   Genes: NODE_8_length_232305_cov_147_922064_171

65. Nucleoside triphosphate pyrophosphorylase (dttp) (NTPP7), EC 3.6.1.19, 3.6.1.9
   DTTP + H2O -> DTMP + H+ + Diphosphate  (cytosol)
   Genes: NODE_7_length_242333_cov_144_226550_163

66. 5'-nucleotidase (dTMP) (NTD5), EC 3.1.3.35, 3.1.3.5, 3.1.3.89
   DTMP + H2O -> Phosphate + Thymidine  (cytosol)
   Genes: NODE_1_length_442549_cov_146_536240_255 or NODE_2_length_433707_cov_141_771905_138

67. Thymidine kinase (ATP:thymidine) (TMDK1), EC 2.7.1.145, 2.7.1.21
   ATP + Thymidine -> ADP + DTMP + H+  (cytosol)
   Genes: NODE_1_length_442549_cov_146_536240_168 or NODE_5_length_314516_cov_158_740885_88

68. Ribonucleoside-diphosphate reductase (UDP) (glutaredoxin) (RNDR4b)
   Glutaredoxin (reduced) + UDP -> DUDP + Glutaredoxin (oxidized) + H2O  (cytosol)
   Genes: NODE_11_length_151925_cov_158_233760_3 or (NODE_11_length_151925_cov_158_233760_2 and NODE_11_length_151925_cov_158_233760_3) or (NODE_11_length_151925_cov_158_233760_2 and NODE_11_length_151925_cov_158_233760_3 and NODE_3_length_388158_cov_155_251432_267)

69. Nucleoside-diphosphate kinase (ATP:CDP) (NDPK3), EC 2.7.4.6
   ATP + CDP <-> ADP + CTP  (cytosol)
   Genes: NODE_8_length_232305_cov_147_922064_171

70. Nucleoside-triphosphatase (CTP) (NTP5), EC 3.6.1.15, 3.6.1.5
   CTP + H2O -> CDP + H+ + Phosphate  (cytosol)
   Genes: NODE_1_length_442549_cov_146_536240_368

71. Ribonucleoside-diphosphate reductase (CDP) (RNDR3), EC 1.17.4.1
   CDP + Reduced thioredoxin -> DCDP + H2O + Oxidized thioredoxin  (cytosol)
   Genes: NODE_11_length_151925_cov_158_233760_4 or NODE_12_length_130056_cov_136_858723_86 or NODE_4_length_322601_cov_160_998493_247

72. Nucleoside-diphosphate kinase (ATP:dCDP) (NDPK7), EC 2.7.4.6
   ATP + DCDP <-> ADP + DCTP  (cytosol)
   Genes: NODE_8_length_232305_cov_147_922064_171

73. Nucleoside triphosphate pyrophosphorylase (dctp) (NTPP3), EC 3.6.1.12, 3.6.1.65, 3.6.1.9
   DCTP + H2O -> DCMP + H+ + Diphosphate  (cytosol)
   Genes: NODE_13_length_119943_cov_145_976916_36 or NODE_7_length_242333_cov_144_226550_163

74. 5'-nucleotidase (dCMP) (NTD3), EC 3.1.3.5, 3.1.3.89
   DCMP + H2O -> Deoxycytidine + Phosphate  (cytosol)
   Genes: NODE_2_length_433707_cov_141_771905_138

75. Ribonucleoside-diphosphate reductase (CDP) (glutaredoxin) (RNDR3b)
   CDP + Glutaredoxin (reduced) -> DCDP + Glutaredoxin (oxidized) + H2O  (cytosol)
   Genes: NODE_11_length_151925_cov_158_233760_3 or (NODE_11_length_151925_cov_158_233760_2 and NODE_11_length_151925_cov_158_233760_3) or (NODE_11_length_151925_cov_158_233760_2 and NODE_11_length_151925_cov_158_233760_3 and NODE_3_length_388158_cov_155_251432_267)

76. Nucleoside triphosphate pyrophosphorylase (ctp) (NTPP4), EC 3.6.1.65, 3.6.1.8, 3.6.1.9
   CTP + H2O -> CMP + H+ + Diphosphate  (cytosol)
   Genes: NODE_13_length_119943_cov_145_976916_36 or NODE_7_length_242333_cov_144_226550_163

Genes: NODE_2_length_433707_cov_141_771905_138, NODE_17_length_73655_cov_162_875588_59, NODE_6_length_274080_cov_153_926026_21, NODE_19_length_66816_cov_163_165316_62, NODE_14_length_87805_cov_157_870247_64, NODE_3_length_388158_cov_155_251432_275, NODE_4_length_322601_cov_160_998493_58, NODE_4_length_322601_cov_160_998493_61, NODE_5_length_314516_cov_158_740885_201, NODE_5_length_314516_cov_158_740885_202, NODE_5_length_314516_cov_158_740885_211, NODE_1_length_442549_cov_146_536240_203, NODE_1_length_442549_cov_146_536240_168, NODE_5_length_314516_cov_158_740885_88, NODE_2_length_433707_cov_141_771905_326, NODE_6_length_274080_cov_153_926026_8, NODE_1_length_442549_cov_146_536240_392, NODE_3_length_388158_cov_155_251432_35, NODE_8_length_232305_cov_147_922064_171, NODE_1_length_442549_cov_146_536240_255, NODE_1_length_442549_cov_146_536240_368, NODE_12_length_130056_cov_136_858723_124, NODE_5_length_314516_cov_158_740885_78, NODE_7_length_242333_cov_144_226550_163, NODE_2_length_433707_cov_141_771905_52, NODE_13_length_119943_cov_145_976916_36, NODE_6_length_274080_cov_153_926026_141, NODE_4_length_322601_cov_160_998493_4, NODE_11_length_151925_cov_158_233760_4, NODE_12_length_130056_cov_136_858723_86, NODE_4_length_322601_cov_160_998493_247, NODE_11_length_151925_cov_158_233760_3, NODE_11_length_151925_cov_158_233760_2, NODE_3_length_388158_cov_155_251432_267, NODE_12_length_130056_cov_136_858723_48, NODE_14_length_87805_cov_157_870247_65, NODE_23_length_21822_cov_125_545965_3, NODE_2_length_433707_cov_141_771905_21